fatty acid beta-oxidation II (peroxisome) in Phytophthora infestans
Subsystem of phaeogem Phytophthora infestans, a genome-scale metabolic model of Phytophthora infestans. It holds 5 reactions and 47 genes.

reaction | equation | compartment | EC | gene rule | PMID
ACYLCOASYN-RXN: 2,3,4-saturated fatty acyl-CoA synthetase | a 2,3,4-saturated fatty acid + coenzyme A + ATP -> a 2,3,4-saturated fatty acyl CoA + diphosphate + AMP | cytosol | - | (PITG_11274T0) or (PITG_02000T0 and PITG_01988T0 and PITG_08744T0) or (PITG_14181T0) or (PITG_06570T0 and PITG_01295T0 and PITG_11655T0 and PITG_06574T0 and PITG_06566T0 and PITG_11656T0) or (PITG_06627T0) | -
RXN-11026: acyl-CoA oxidase (octadecanoyl-CoA), peroxisomal | a 2,3,4-saturated fatty acyl CoA + dioxygen -> a (2E)-2-enoyl-CoA + hydrogen peroxide | cytosol | - | (PITG_07953T0) or (PITG_05485T0 and PITG_05486T0) or (PITG_10443T0 and PITG_19252T0 and PITG_10305T0 and PITG_10437T0 and PITG_10309T0 and PITG_10430T0) or (PITG_06755T0) or (PITG_19253T0) or (PITG_00080T0) | -
ENOYL-COA-HYDRAT-RXN: (3S)-3-hydroxyacyl-CoA hydro-lyase | a (2E)-2-enoyl-CoA + H2O -> a 2,3,4-saturated (3S)-3-hydroxyacyl-CoA | cytosol | - | (PITG_01208T0) or (PITG_06693T0) or (PITG_17406T0) or (PITG_03865T0) or (PITG_13257T0) or (PITG_02112T0) or (PITG_02579T0) or (PITG_08061T0) or (PITG_02853T0) | -
OHACYL-COA-DEHYDROG-RXN: (S)-3-hydroxyacyl-CoA:NAD+ oxidoreductase | a 2,3,4-saturated (3S)-3-hydroxyacyl-CoA + NAD+ -> a 2,3,4-saturated 3-oxoacyl-CoA + NADH + H+ | cytosol | - | (PITG_08061T0) or (PITG_06693T0) or (PITG_01208T0) or (PITG_02671T0 and PITG_22108T0) or (PITG_13257T0) or (PITG_08421T0 and PITG_19054T0 and PITG_02607T0) or (PITG_06241T0) or (PITG_00127T0) or (PITG_05542T0) or (PITG_13768T0) or (PITG_07880T0) | -
KETOACYLCOATHIOL-RXN: 2-methylacetoacetyl-CoA thiolase [misleading] | a 2,3,4-saturated 3-oxoacyl-CoA + coenzyme A -> a 2,3,4-saturated fatty acyl CoA + acetyl-CoA | cytosol | - | (PITG_07197T0) or (PITG_15409T0) or (PITG_06693T0) or (PITG_07953T0) or (PITG_01208T0) or (PITG_06241T0) or (PITG_01783T0) or (PITG_06674T0) | -

Genes: PITG_11274T0, PITG_02000T0, PITG_01988T0, PITG_08744T0, PITG_14181T0, PITG_06570T0, PITG_01295T0, PITG_11655T0, PITG_06574T0, PITG_06566T0, PITG_11656T0, PITG_06627T0, PITG_01208T0, PITG_06693T0, PITG_17406T0, PITG_03865T0, PITG_13257T0, PITG_02112T0, PITG_02579T0, PITG_08061T0, PITG_02853T0, PITG_07197T0, PITG_15409T0, PITG_07953T0, PITG_06241T0, PITG_01783T0, PITG_06674T0, PITG_02671T0, PITG_22108T0, PITG_08421T0, PITG_19054T0, PITG_02607T0, PITG_00127T0, PITG_05542T0, PITG_13768T0, PITG_07880T0, PITG_05485T0, PITG_05486T0, PITG_10443T0, PITG_19252T0, PITG_10305T0, PITG_10437T0, PITG_10309T0, PITG_10430T0, PITG_06755T0, PITG_19253T0, PITG_00080T0